Fatty acid biosynthesis in Homo sapiens
Subsystem of blankName (QuantitativeBiology/ai-hackathon-humangem), a genome-scale metabolic model of Homo sapiens. It holds 75 reactions and 27 genes.

1. palmitoyl-CoA hydrolase (MAR00709), EC 3.1.2.2, 3.1.2.22
   H2O + palmitoyl-CoA -> CoA + H+ + palmitate  (peroxisome)
   Genes: ACOT7 or ACOT2 or PPT1 or BAAT or ACOT4 or ACOT1 or ACOT6 or PPT2 or EGFL8
   Evidence: PMID 10092594, 6151837

2. dodecanoyl-[acyl-carrier-protein] hydrolase (MAR02172), EC 3.1.2.14, 3.1.2.21
   dodecanoyl-[ACP] + H2O -> [ACP] + H+ + lauric acid  (cytosol)
   Genes: OLAH or FASN

3. acetyl-CoA:[acyl-carrier-protein] S-acetyltransferase (MAR02150), EC 2.3.1.85
   [ACP] + acetyl-CoA -> acetyl-[ACP] + CoA  (cytosol)
   Genes: FASN
   Evidence: PMID 11750882, 4452359, 6137188, 7567999, 7834997, 8962082

4. Malonyl-CoA:[acyl-carrier-protein] S-malonyltransferase (MAR02151), EC 2.3.1.85, 2.3.1.39
   [ACP] + malonyl-CoA -> CoA + malonyl-[ACP]  (cytosol)
   Genes: MCAT or FASN
   Evidence: PMID 11750882, 12882974, 4452359, 6137188, 7567999, 7834997, 8962082

5. 3-Oxoacyl-Acp Synthase, Mitochondrial Polyunsaturated Fatty Acid Biosynthesis (MAR02322), EC 2.3.1.85
   H+ + hexadecanoyl-[ACP] + malonyl-[ACP] -> [ACP] + CO2 + 3-Oxostearoyl-ACP  (cytosol)
   Genes: OXSM
   Evidence: PMID 11750882, 4452359, 6137188, 7567999, 7834997, 8962082

6. Fatty Acid Synthase Polyunsaturated Fatty Acid Biosynthesis (MAR02323), EC 2.3.1.85
   H+ + NADPH + 3-Oxostearoyl-ACP -> NADP+ + 3-Hydroxystearoyl-ACP  (cytosol)
   Genes: FASN
   Evidence: PMID 11750882, 4452359, 6137188, 7567999, 7834997, 8962082

7. Fatty Acid Synthase Polyunsaturated Fatty Acid Biosynthesis (MAR02325), EC 2.3.1.85
   3-Hydroxystearoyl-ACP -> H2O + (2E)-Octadecenoyl-ACP  (cytosol)
   Genes: FASN
   Evidence: PMID 7567999

8. Fatty Acid Synthase Polyunsaturated Fatty Acid Biosynthesis (MAR02327), EC 2.3.1.85
   H+ + NADPH + (2E)-Octadecenoyl-ACP -> NADP+ + Stearoyl-ACP  (cytosol)
   Genes: FASN
   Evidence: PMID 7567999

9. Oleoyl-Acp Hydrolase (MAR02329), EC 2.3.1.85
   H2O + Stearoyl-ACP -> [ACP] + H+ + stearate  (cytosol)
   Genes: OLAH
   Evidence: PMID 7567999

10. tetradecanoyl-[acyl-carrier protein] hydrolase (MAR02177), EC 3.1.2.14, 2.3.1.85
   H2O + tetradecanoyl-[ACP] -> [ACP] + H+ + myristic acid  (cytosol)
   Genes: OLAH or FASN

11. hexadecanoyl-[acyl-carrier protein] hydrolase (MAR02182), EC 3.1.2.14, 2.3.1.85
   H2O + hexadecanoyl-[ACP] -> [ACP] + H+ + palmitate  (cytosol)
   Genes: OLAH or FASN
   Evidence: PMID 7567999

12. Fas180 (MAR11305), EC 2.7.1.91
   3 H+ + malonyl-CoA + 2 NADPH + palmitate -> CO2 + CoA + H2O + 2 NADP+ + stearate  (cytosol)
   Evidence: PMID 22041191

13. MAR02248, EC 3.1.2.14, 2.3.1.85
   H2O + tridecanoyl-[ACP] -> [ACP] + H+ + tridecylic acid  (cytosol)
   Genes: OLAH or FASN

14. MAR02253, EC 3.1.2.14, 2.3.1.85
   H2O + pentadecanoyl-[ACP] -> [ACP] + H+ + pentadecylic acid  (cytosol)
   Genes: OLAH or FASN

15. MAR02258, EC 3.1.2.14, 2.3.1.85
   H2O + heptadecanoyl-[ACP] -> [ACP] + H+ + margaric acid  (cytosol)
   Genes: OLAH or FASN

16. Fatty Acyl Coenzyme A Desaturase (N-C18:2CoA -> N-C18:3CoA) (MAR00145), EC 1.14.19.1
   H+ + linolenoyl-CoA + NADH + O2 -> (6Z,9Z,12Z,15Z)-octadecatetraenoyl-CoA + 2 H2O + NAD+  (cytosol)
   Genes: FADS2

17. Fatty-Acyl Coenzyme A Elongation (N-C20:4CoA) (MAR00745), EC 2.3.1.86
   (6Z,9Z,12Z,15Z)-octadecatetraenoyl-CoA + 5 H+ + malonyl-CoA + 4 NADPH + O2 -> (8Z,11Z,14Z,17Z)-eicosatetraenoyl-CoA + CO2 + CoA + 3 H2O + 4 NADP+  (cytosol)
   Genes: ELOVL5 or ELOVL4 or ELOVL6 or ELOVL2
   Evidence: PMID 11138005, 15189125

18. Fatty Acyl Coenzyme A Desaturase (N-C20:4CoA -> N-C20:5CoA) (MAR00186), EC 1.14.19.1
   (8Z,11Z,14Z,17Z)-eicosatetraenoyl-CoA + H+ + NADH + O2 -> (5Z,8Z,11Z,14Z,17Z)-eicosapentaenoyl-CoA + 2 H2O + NAD+  (cytosol)
   Genes: FADS1

19. Fatty-Acyl Coenzyme A Elongation (N-C20:5CoA) (MAR00749), EC 2.3.1.86
   (5Z,8Z,11Z,14Z,17Z)-eicosapentaenoyl-CoA + 5 H+ + malonyl-CoA + 4 NADPH + O2 -> (7Z,10Z,13Z,16Z,19Z)-docosapentaenoyl-CoA + CO2 + CoA + 3 H2O + 4 NADP+  (cytosol)
   Genes: ELOVL5 or ELOVL4 or ELOVL6 or ELOVL2
   Evidence: PMID 11138005, 15189125

20. Fatty Acyl Coenzyme A Desaturase (N-C18:2CoA -> N-C18:3CoA) (MAR00152), EC 1.14.99.25
   H+ + linoleoyl-CoA + NADH + O2 -> gamma-linolenoyl-CoA + 2 H2O + NAD+  (cytosol)
   Genes: FADS2 or FADS1

21. Fatty-Acyl Coenzyme A Elongation (N-C18:3CoA) (MAR00743), EC 2.3.1.86
   gamma-linolenoyl-CoA + 5 H+ + malonyl-CoA + 4 NADPH + O2 -> CO2 + CoA + dihomo-gamma-linolenoyl-CoA + 3 H2O + 4 NADP+  (cytosol)
   Genes: ELOVL5 or ELOVL4 or ELOVL6 or ELOVL2
   Evidence: PMID 11138005, 15189125

22. Fatty Acyl Coenzyme A Desaturase (N-C20:3CoA -> N-C20:4CoA) (MAR00181), EC 1.14.19.1
   dihomo-gamma-linolenoyl-CoA + H+ + NADH + O2 -> arachidonyl-CoA + 2 H2O + NAD+  (cytosol)
   Genes: FADS1

23. Fatty-Acyl Coenzyme A Elongation (N-C20:4CoA) (MAR00747), EC 2.3.1.86
   arachidonyl-CoA + 5 H+ + malonyl-CoA + 4 NADPH + O2 -> (7Z,10Z,13Z,16Z)-docosatetraenoyl-CoA + CO2 + CoA + 3 H2O + 4 NADP+  (cytosol)
   Genes: ELOVL5 or ELOVL4 or ELOVL6 or ELOVL2
   Evidence: PMID 11138005, 15189125

24. Fatty Acyl Coenzyme A Desaturase (N-C22:4CoA -> N-C22:5CoA) (MAR00205), EC 1.14.19.1
   H+ + NADH + O2 + (7Z,10Z,13Z,16Z)-docosatetraenoyl-CoA -> (4Z,7Z,10Z,13Z,16Z)-docosapentaenoyl-CoA + 2 H2O + NAD+  (peroxisome)

25. Fatty Acyl Coenzyme A Desaturase (N-C22:5CoA -> N-C22:6CoA) (MAR00218), EC 1.14.19.1
   H+ + NADH + O2 + (7Z,10Z,13Z,16Z,19Z)-docosapentaenoyl-CoA -> (4Z,7Z,10Z,13Z,16Z,19Z)-docosahexaenoyl-CoA + 2 H2O + NAD+  (peroxisome)

26. Fatty Acyl Coenzyme A Synthase (N-C8:0CoA), Lumped Reaction (MAR01036), EC 2.3.1.86
   acetyl-CoA + 9 H+ + 3 malonyl-CoA + 6 NADPH -> 3 CO2 + 3 CoA + 3 H2O + 6 NADP+ + octanoyl-CoA  (cytosol)
   Genes: FASN
   Evidence: PMID 11756679, 15507492, 2669958

27. Fatty Acyl Coenzyme A Synthase (N-C10:0CoA) (MAR01012), EC 2.3.1.86
   3 H+ + malonyl-CoA + 2 NADPH + octanoyl-CoA -> CO2 + CoA + decanoyl-CoA + H2O + 2 NADP+  (cytosol)
   Evidence: PMID 11756679, 15507492, 2669958

28. Fatty-Acyl Coenzyme A Synthase (N-C12:0CoA) (MAR01019), EC 2.3.1.86
   decanoyl-CoA + 3 H+ + malonyl-CoA + 2 NADPH -> CO2 + CoA + H2O + lauroyl-CoA + 2 NADP+  (cytosol)
   Evidence: PMID 11756679, 15507492

29. Fatty-Acyl Coenzyme A Synthase (N-C14:0CoA) (MAR01024), EC 2.3.1.86
   3 H+ + lauroyl-CoA + malonyl-CoA + 2 NADPH -> CO2 + CoA + H2O + myristoyl-CoA + 2 NADP+  (cytosol)
   Evidence: PMID 11756679, 15507492, 2669958

30. Fatty-Acyl Coenzyme A Synthase (N-C16:0CoA) (MAR01031), EC 2.3.1.86
   3 H+ + malonyl-CoA + myristoyl-CoA + 2 NADPH -> CO2 + CoA + H2O + 2 NADP+ + palmitoyl-CoA  (cytosol)
   Evidence: PMID 11756679, 15507492, 2669958

31. Palmitoyl Coenzyme A Desaturase (N-C16:0CoA -> N-C16:1CoA) (MAR00144), EC 1.14.19.1
   H+ + NADH + O2 + palmitoyl-CoA -> 2 H2O + NAD+ + palmitoleoyl-CoA  (cytosol)
   Genes: SCD
   Evidence: PMID 14967823

32. MAR03618, EC 2.3.1.16
   H+ + malonyl-CoA + palmitoleoyl-CoA -> CO2 + CoA + 3-Oxo-Cis-9-Octadecenoyl Coenzyme A  (cytosol)
   Genes: ELOVL5 or ELOVL4 or ELOVL6 or ELOVL2
   Evidence: PMID 10970790

33. MAR03620, EC 2.3.1.16
   H+ + NADPH + 3-Oxo-Cis-9-Octadecenoyl Coenzyme A <-> NADP+ + 3(S)-Hydroxy-Cis-9-Octadecenoyl Coenzyme A  (cytosol)
   Evidence: PMID 10970790

34. MAR03623, EC 4.2.1.17
   3(S)-Hydroxy-Cis-9-Octadecenoyl Coenzyme A <-> H2O + Trans,Cis-2,9-Octadecadienoyl Coenzyme A  (cytosol)
   Evidence: PMID 10970790, 11567032, 2114179

35. MAR03745, EC 5.1.99.4
   H+ + NADPH + Trans,Cis-2,9-Octadecadienoyl Coenzyme A <-> NADP+ + oleoyl-CoA  (cytosol)
   Evidence: PMID 10970790

36. Fatty Acyl Coenzyme A Desaturase (N-C18:1CoA -> N-C18:2CoA) (MAR00149), EC 1.14.99.25
   H+ + NADH + O2 + oleoyl-CoA -> (6Z,9Z)-octadecadienoyl-CoA + 2 H2O + NAD+  (cytosol)
   Genes: FADS2

37. Fatty-Acyl Coenzyme A Synthase (N-C18:0CoA) (MAR01032), EC 2.3.1.86
   3 H+ + malonyl-CoA + 2 NADPH + palmitoyl-CoA -> CO2 + CoA + H2O + 2 NADP+ + stearoyl-CoA  (cytosol)
   Evidence: PMID 11756679, 15507492, 2669958

38. Stearoyl Coenzyme A Desaturase (N-C18:0CoA -> N-C18:1CoA) (MAR00146), EC 1.14.19.1
   H+ + NADH + O2 + stearoyl-CoA -> 2 H2O + NAD+ + oleoyl-CoA  (cytosol)
   Genes: SCD
   Evidence: PMID 14967823

39. Stearoyl Coenzyme A Desaturase (N-C18:0CoA -> N-C18:1CoA) (MAR00147), EC 1.14.19.1
   H+ + NADH + O2 + stearoyl-CoA -> 2 H2O + NAD+ + 11-Octadecenoyl Coenzyme A  (cytosol)
   Genes: SCD
   Evidence: PMID 14967823

40. Fatty Acyl Coenzyme A Desaturase (N-C18:1CoA -> N-C18:2CoA) (MAR00150), EC 1.14.19.1
   H+ + NADH + O2 + 11-Octadecenoyl Coenzyme A -> (6Z,9Z)-octadecadienoyl-CoA + 2 H2O + NAD+  (cytosol)
   Genes: FADS2

41. Stearoyl Coenzyme A Desaturase (N-C18:0CoA -> N-C18:1CoA) (MAR00148), EC 1.14.19.1
   H+ + NADH + O2 + stearoyl-CoA -> (2E)-octadecenoyl-CoA + 2 H2O + NAD+  (cytosol)
   Genes: SCD
   Evidence: PMID 14967823

42. Fatty Acyl Coenzyme A Desaturase (N-C18:1CoA -> N-C18:2CoA) (MAR00151), EC 1.14.99.25
   (2E)-octadecenoyl-CoA + H+ + NADH + O2 -> (6Z,9Z)-octadecadienoyl-CoA + 2 H2O + NAD+  (cytosol)
   Genes: FADS2

43. Desaturation of Myristic Acid to 9-Tetradecenoic Acid (MAR09938), EC 1.14.19.1
   H+ + myristoyl-CoA + NADH + O2 -> 2 H2O + NAD+ + Tetradecenoyl Coenzyme A (N-C14:1)  (cytosol)
   Genes: FADS2

44. B-Ketoacyl Synthetase (Palmitate, N-C16:0) (MAR01471), EC 2.3.1.85
   acetyl-CoA + 20 H+ + 7 malonyl-CoA + 14 NADPH -> 7 CO2 + 8 CoA + 6 H2O + 14 NADP+ + palmitate  (cytosol)
   Evidence: PMID 11756679, 15507492, 2669958

45. Palmitoyl Coenzyme A Hydrolase (MAR02487), EC 3.1.2.2
   H2O + stearoyl-CoA <-> CoA + H+ + stearate  (mitochondria)
   Genes: ACOT7 or ACOT2 or THEM5
   Evidence: PMID 10092594, 10578051, 16103133, 16940157, 9153233

46. Palmitoyl Coenzyme A Hydrolase (MAR02488), EC 3.1.2.2
   H2O + stearoyl-CoA <-> CoA + H+ + stearate  (peroxisome)
   Genes: ACOT8 or BAAT or ACOT4
   Evidence: PMID 10092594, 10578051, 16103133, 16940157, 9153233

47. MAR02494
   H+ + malonyl-CoA + eicosanoyl-CoA -> CO2 + CoA + 3-oxodocosanoyl-CoA  (extracellular)
   Genes: LOXL2
   Evidence: PMID 10479480

48. MAR02496
   H+ + NADPH + (2E)-docosenoyl-CoA <-> NADP+ + docosanoyl-CoA  (nucleus)
   Genes: CINP
   Evidence: PMID 10479480

49. MAR02498
   H+ + docosanoyl-CoA + malonyl-CoA -> CoA + CO2 + 3-oxotetracosanoyl-CoA  (nucleus)
   Genes: HIRIP3
   Evidence: PMID 10479480

50. Palmitoyl Coenzyme A Hydrolase (MAR02500), EC 3.1.2.2
   eicosanoyl-CoA + H2O <-> CoA + H+ + eicosanoate  (mitochondria)
   Genes: ACOT7 or ACOT2
   Evidence: PMID 10092594, 10578051, 16103133, 16940157, 9153233

51. Palmitoyl Coenzyme A Hydrolase (MAR02502), EC 3.1.2.2
   eicosanoyl-CoA + H2O <-> CoA + H+ + eicosanoate  (peroxisome)
   Genes: ACOT8 or BAAT or ACOT4
   Evidence: PMID 10092594, 10578051, 16103133, 16940157, 9153233

52. Palmitoyl Coenzyme A Hydrolase (MAR02504), EC 3.1.2.2
   docosanoyl-CoA + H2O <-> CoA + H+ + behenic acid  (mitochondria)
   Genes: ACOT7 or ACOT2
   Evidence: PMID 10092594, 10578051, 16103133, 16940157, 9153233

53. Palmitoyl Coenzyme A Hydrolase (MAR02506), EC 3.1.2.2
   docosanoyl-CoA + H2O <-> CoA + H+ + behenic acid  (peroxisome)
   Genes: ACOT8 or BAAT or ACOT4
   Evidence: PMID 10092594, 10578051, 16103133, 16940157, 9153233

54. Palmitoyl Coenzyme A Hydrolase (MAR02507), EC 3.1.2.2
   H2O + tetracosanoyl-CoA <-> CoA + H+ + lignocerate  (mitochondria)
   Genes: ACOT7 or ACOT2
   Evidence: PMID 10092594, 10578051, 16103133, 16940157, 9153233

55. Palmitoyl Coenzyme A Hydrolase (MAR02508), EC 3.1.2.2
   H2O + tetracosanoyl-CoA <-> CoA + H+ + lignocerate  (peroxisome)
   Genes: ACOT8 or BAAT or ACOT4
   Evidence: PMID 10092594, 10578051, 16103133, 16940157, 9153233

56. MAR02519, EC 2.3.1.199
   H+ + malonyl-CoA + palmitoyl-CoA -> CO2 + CoA + 3-oxooctadecanoyl-CoA  (endoplasmic reticulum)
   Genes: ELOVL5 or ELOVL1 or ELOVL6 or ELOVL2
   Evidence: PMID 10479480

57. MAR02521, EC 2.7.4.9
   H+ + NADPH + 3-oxooctadecanoyl-CoA <-> NADP+ + 3-hydroxyoctadecanoyl-CoA  (endoplasmic reticulum)
   Genes: ELOVL1
   Evidence: PMID 10479480

58. MAR02523, EC 2.7.4.9
   3-hydroxyoctadecanoyl-CoA <-> H2O + (2E)-octadecenoyl-CoA  (nucleus)
   Genes: HIRIP3
   Evidence: PMID 10479480

59. MAR02525, EC 2.7.4.6
   H+ + NADPH + (2E)-octadecenoyl-CoA <-> NADP+ + stearoyl-CoA  (nucleus)
   Genes: ANAPC11
   Evidence: PMID 10479480

60. MAR03619, EC 2.3.1.16
   H+ + malonyl-CoA + palmitoleoyl-CoA -> CO2 + CoA + 3-Oxo-Cis-9-Octadecenoyl Coenzyme A  (endoplasmic reticulum)
   Genes: ELOVL5 or ELOVL1 or ELOVL6 or ELOVL2
   Evidence: PMID 10970790

61. MAR03621, EC 4.2.1.17
   H+ + NADPH + 3-Oxo-Cis-9-Octadecenoyl Coenzyme A <-> NADP+ + 3(S)-Hydroxy-Cis-9-Octadecenoyl Coenzyme A  (endoplasmic reticulum)
   Genes: ELOVL1
   Evidence: PMID 10970790

62. MAR03624, EC 4.2.1.17
   3(S)-Hydroxy-Cis-9-Octadecenoyl Coenzyme A <-> H2O + Trans,Cis-2,9-Octadecadienoyl Coenzyme A  (endoplasmic reticulum)
   Genes: ELOVL1
   Evidence: PMID 10970790, 11567032, 2114179

63. MAR03749
   H+ + NADPH + Trans,Cis-2,9-Octadecadienoyl Coenzyme A <-> NADP+ + oleoyl-CoA  (endoplasmic reticulum)
   Genes: ELOVL1
   Evidence: PMID 10970790

64. MAR03604
   H+ + malonyl-CoA + oleoyl-CoA -> CO2 + CoA + 3-oxo-11-cis-eicosenoyl-CoA  (endoplasmic reticulum)
   Genes: ELOVL5 or ELOVL1 or ELOVL6 or ELOVL2
   Evidence: PMID 10970790

65. MAR03607
   H+ + NADPH + 3-oxo-11-cis-eicosenoyl-CoA <-> NADP+ + 3(S)-hydroxy-11-cis-eicosenoyl-CoA  (endoplasmic reticulum)
   Genes: ELOVL1
   Evidence: PMID 10970790

66. MAR03608
   3(S)-hydroxy-11-cis-eicosenoyl-CoA <-> H2O + trans,cis-2,11-eicosadienoyl-CoA  (endoplasmic reticulum)
   Genes: ELOVL1
   Evidence: PMID 10970790

67. MAR03609
   H+ + NADPH + trans,cis-2,11-eicosadienoyl-CoA <-> (11Z)-eicosenoyl-CoA + NADP+  (endoplasmic reticulum)
   Genes: ELOVL1
   Evidence: PMID 10970790

68. MAR03605
   (11Z)-eicosenoyl-CoA + H+ + malonyl-CoA -> CO2 + CoA + 3-oxo-13cis-docosenoyl-CoA  (endoplasmic reticulum)
   Genes: ELOVL5 or ELOVL1 or ELOVL6 or ELOVL2
   Evidence: PMID 10970790

69. MAR03610
   H+ + NADPH + 3-oxo-13cis-docosenoyl-CoA <-> NADP+ + 3(S)-hydroxy-13-cis-docosenoyl-CoA  (endoplasmic reticulum)
   Genes: ELOVL1
   Evidence: PMID 10970790

70. MAR03611
   3(S)-hydroxy-13-cis-docosenoyl-CoA <-> H2O + trans,cis-2,13-docosadienoyl-CoA  (endoplasmic reticulum)
   Genes: ELOVL1
   Evidence: PMID 10970790

71. MAR03612
   H+ + NADPH + trans,cis-2,13-docosadienoyl-CoA <-> (13Z)-docosenoyl-CoA + NADP+  (endoplasmic reticulum)
   Genes: ELOVL1
   Evidence: PMID 10970790

72. MAR03606
   (13Z)-docosenoyl-CoA + H+ + malonyl-CoA -> CO2 + CoA + 3-oxo-cis-15-tetracosaenoyl-CoA  (endoplasmic reticulum)
   Genes: ELOVL5 or ELOVL1 or ELOVL6 or ELOVL2
   Evidence: PMID 10970790

73. MAR03615, EC 1.1.1.35
   H+ + NADPH + 3-oxo-cis-15-tetracosaenoyl-CoA <-> NADP+ + 3(S)-hydroxy-cis-15-tetracosaenoyl-CoA  (endoplasmic reticulum)
   Genes: ELOVL1
   Evidence: PMID 10970790

74. MAR03616, EC 1.1.1.35
   3(S)-hydroxy-cis-15-tetracosaenoyl-CoA <-> H2O + trans,cis-2,15-tetracosadienoyl-CoA  (endoplasmic reticulum)
   Genes: ELOVL1
   Evidence: PMID 10970790

75. MAR03617
   H+ + NADPH + trans,cis-2,15-tetracosadienoyl-CoA <-> (15Z)-tetracosenoyl-CoA + NADP+  (endoplasmic reticulum)
   Genes: ELOVL1
   Evidence: PMID 10970790

Genes: ACOT7, ACOT2, PPT1, BAAT, ACOT4, ACOT1, ACOT6, PPT2, EGFL8, FASN, MCAT, OLAH, SCD, FADS2, FADS1, ELOVL5, ELOVL4, ELOVL6, ELOVL2, OXSM, THEM5, ACOT8, LOXL2, CINP, HIRIP3, ELOVL1, ANAPC11